AGORA2 Helicobacter pylori SNT49: Sulfur metabolism
Organism: Helicobacter pylori SNT49
5 reactions and 7 genes.
Reactions are grouped by the subsystem they have in other AGORA2 strains.

reaction | equation | compartment | EC | gene rule | PMID
S-Alkyl-L-cysteine S-oxide alkyl-sulfenate-lyase | S-Alkyl-L-cysteine S-oxide ⇌ 2-aminoacrylic acid + Alkyl sulfenate | cytoplasm | - | WP_001242850.1 | -
thiol-containing-reductant:hydroperoxide oxidoreductase | 2 Aryl thiol + Hydroperoxide ⇌ H2O + alcohol + Oxidized thiol-containing reductant (R-S-S-R) | cytoplasm | - | WP_000412987.1 | -
2-mercaptoethanesulfonate,acetoacetate:NADP+ oxidoreductase | Acetoacetate + Coenzyme M + NADP+ ⇌ CO2 + NADPH + 2-(2-Oxopropylthio)ethanesulfonate | cytoplasm | - | WP_000564425.1 | -
Thioredoxin reductase (EC 1.8.1.9) | H+ + NADPH + Oxidized thioredoxin ⇌ NADP+ + Reduced thioredoxin | cytoplasm | 1.8.1.9 | HPSNT_RS04130 | -
Thiosulfate thiol sulfurtransferase | 2 Reduced glutathione + thiosulfate(2-) ⇌ Oxidized glutathione + Hydrogen sulfide + Sulfite | cytoplasm | - | HPSNT_RS05040 or HPSNT_RS01255 or WP_001147596.1 | -